Pathway: DNA replication - Escherichia coli O55:H7 CB9615 (EPEC)
KEGG pathway eok03030
Organism: Escherichia coli O55:H7 CB9615 (EPEC) (Prokaryotes > Bacteria > Enterobacteria > Escherichia)
Genes are placed on KEGG's reference pathway by orthology. The organism may not use every step.
Class: Genetic Information Processing > Replication and repair

A complex network of interacting proteins and enzymes is required for DNA replication. Generally, DNA replication follows a multistep enzymatic pathway. At the DNA replication fork, a DNA helicase (DnaB or MCM complex) precedes the DNA synthetic machinery and unwinds the duplex parental DNA in cooperation with the SSB or RPA. On the leading strand, replication occurs continuously in a 5 to 3 direction, whereas on the lagging strand, DNA replication occurs discontinuously by synthesis and joining of short Okazaki fragments. In prokaryotes, the leading strand replication apparatus consists of a DNA polymerase (pol III core), a sliding clamp (beta), and a clamp loader (gamma delta complex). The DNA primase (DnaG) is needed to form RNA primers. Normally, during replication of the lagging-strand DNA template, an RNA primer is removed either by an RNase H or by the 5 to 3 exonuclease activity of DNA pol I, and the DNA ligase joins the Okazaki fragments. In eukaryotes, three DNA polymerases (alpha, delta, and epsilon) have been identified. DNA primase forms a permanent complex with DNA polymerase alpha. PCNA and RFC function as a clamp and a clamp loader. FEN 1 and RNase H1 remove the RNA from the Okazaki fragments and DNA ligase I joins the DNA.

Genes
* holE (G2583_2294): DNA polymerase III subunit theta [K02345; EC 2.7.7.7]
* dnaQ (G2583_0219): DNA polymerase III, epsilon subunit [K02342; EC 2.7.7.7]
* dnaE (G2583_0187): DNA polymerase III subunit alpha [K02337; EC 2.7.7.7]
* dnaX (G2583_0582): DNA polymerase III, tau subunit [K02343; EC 2.7.7.7]
* holB (G2583_1359): DNA polymerase III, delta subunit [K02341; EC 2.7.7.7]
* holA (G2583_0803): DNA polymerase III, delta subunit [K02340; EC 2.7.7.7]
* holD (G2583_5173): DNA polymerase III, psi subunit [K02344; EC 2.7.7.7]
* holC (G2583_5089): DNA polymerase III, chi subunit [K02339; EC 2.7.7.7]
* dnaN (G2583_4490): DNA polymerase III subunit beta [K02338; EC 2.7.7.7]
* dnaB (G2583_4876): Replicative DNA helicase [K02314; EC 5.6.2.3]
* dnaG (G2583_3790): DNA primase [K02316; EC 2.7.7.101]
* ssb (G2583_4884): Single-stranded DNA-binding protein [K03111]
* rnhA (G2583_0218): RNase HI [K03469; EC 3.1.26.4]
* rnhB (G2583_0186): Ribonuclease HII [K03470; EC 3.1.26.4]
* polA (G2583_4662): DNA polymerase I [K02335; EC 2.7.7.7]
* ligA (G2583_2943): DNA ligase [K01972; EC 6.5.1.2]
* ligB (G2583_4383): DNA ligase B [K01972; EC 6.5.1.2]
